Nicotinate and nicotinamide metabolism in an organism or community that the file does not name
Subsystem of Selenomonas_5 (cgj-tang/MAMBO_MCMC_run), a genome-scale metabolic model of an organism or community that the file does not name. It holds 7 reactions and 5 genes.
The model file names no subsystems; reactions are grouped by the subsystem or pathway that their identifiers have in BiGG, VMH, KEGG or MetaCyc, so a group may be only a fragment of its pathway.

1. ATP:nicotinamide-nucleotide adenylyltransferase, EC 2.7.7.1, 2.7.7.18
   ATP + Nicotinate ribonucleotide <=> PPi + Deamido-NAD  (cytosol_0)
   Genes: kb|g.2532.peg.1750

2. Deamino-NAD+:ammonia ligase (AMP-forming), EC 6.3.1.5, 6.3.5.1
   ATP + NH3 + Deamido-NAD => NAD + PPi + AMP  (cytosol_0)
   Genes: kb|g.2532.peg.1180

3. Deamido-NAD+:L-glutamine amido-ligase (AMP-forming), EC 6.3.5.1
   H2O + ATP + L-Glutamine + Deamido-NAD => NAD + PPi + AMP + L-Glutamate  (cytosol_0)
   Genes: kb|g.2532.peg.1180

4. Nicotinate D-ribonucleoside:orthophosphate ribosyltransferase, EC 2.4.2.1
   Phosphate + Nicotinate D-ribonucleoside <=> Niacin + Ribose 1-phosphate  (cytosol_0)
   Genes: kb|g.2532.peg.1470

5. Nicotinate D-ribonucleotide:pyrophosphate phosphoribosyltransferase, EC 2.4.2.11
   PPi + Nicotinate ribonucleotide <=> H+ + PRPP + Niacin  (cytosol_0)
   Genes: kb|g.2532.peg.98

6. N-Ribosylnicotinamide:orthophosphate ribosyltransferase, EC 2.4.2.1
   Phosphate + N-Ribosylnicotinamide <=> Nicotinamide + Ribose 1-phosphate  (cytosol_0)
   Genes: kb|g.2532.peg.1470

7. ATP:NAD+ 2'-phosphotransferase, EC 2.7.1.23
   ATP + NAD <=> NADP + ADP  (cytosol_0)
   Genes: kb|g.2532.peg.847